Transport, Lysosomal in Homo sapiens (part 10 of 15)
Subsystem of Recon3D_copy (cdanielmachado/fluxbound), a genome-scale metabolic model of Homo sapiens. It holds 104 reactions and 26 genes.
The model file names no subsystems; reactions are grouped by the subsystem or pathway that their identifiers have in BiGG, VMH, KEGG or MetaCyc, so a group may be only a fragment of its pathway.

(continued) ATP6V0B and ATP6V1G2 and ATP6V0E1 and ATP6V1E2 and ATP6V0D1 and ATP6V1F) or (ATP6V0A2 and ATP6V1D and ATP6V1H and ATP6V1A and ATP6V1B2 and ATP6V0C and ATP6V1C1 and ATP6V0B and ATP6V1G2 and ATP6V0E1 and ATP6V1E2 and ATP6V0D1 and ATP6V1F) or (ATP6V0A2 and ATP6V1D and ATP6V1H and ATP6V1A and ATP6V1B2 and ATP6V0C and ATP6V1C1 and ATP6V0B and ATP6V0E1 and ATP6V1E2 and ATP6V0D1 and ATP6V1F and ATP6V1G1) or (ATP6V0D2 and ATP6V1C2 and ATP6V0A4 and ATP6V1D and ATP6V1H and ATP6V1A and ATP6V1B1 and ATP6V0C and ATP6V1E1 and ATP6V0B and ATP6V1G2 and ATP6V0E1 and ATP6V1F) or (ATP6V0D2 and ATP6V1C2 and ATP6V0A4 and ATP6V1D and ATP6V1H and ATP6V1A and ATP6V1B1 and ATP6V0C and ATP6V1E1 and ATP6V0B and ATP6V1G2 and ATP6V0E1 and ATP6V1F) or (ATP6V0D2 and ATP6V1C2 and ATP6V0A4 and ATP6V1D and ATP6V1H and ATP6V1A and ATP6V1B1 and ATP6V0C and ATP6V1E1 and ATP6V0B and ATP6V0E1 and ATP6V1F and ATP6V1G1) or (ATP6V0D2 and ATP6V1C2 and ATP6V0A4 and ATP6V1D and ATP6V1H and ATP6V1A and ATP6V1B1 and ATP6V0C and ATP6V0B and ATP6V1G2 and ATP6V0E1 and ATP6V1E2 and ATP6V1F) or (ATP6V0D2 and ATP6V1C2 and ATP6V0A4 and ATP6V1D and ATP6V1H and ATP6V1A and ATP6V1B1 and ATP6V0C and ATP6V0B and ATP6V1G2 and ATP6V0E1 and ATP6V1E2 and ATP6V1F) or (ATP6V0D2 and ATP6V1C2 and ATP6V0A4 and ATP6V1D and ATP6V1H and ATP6V1A and ATP6V1B1 and ATP6V0C and ATP6V0B and ATP6V0E1 and ATP6V1E2 and ATP6V1F and ATP6V1G1) or (ATP6V0D2 and ATP6V1C2 and ATP6V0A4 and ATP6V1D and ATP6V1H and ATP6V1A and ATP6V1B2 and ATP6V0C and ATP6V1E1 and ATP6V0B and ATP6V1G2 and ATP6V0E1 and ATP6V1F) or (ATP6V0D2 and ATP6V1C2 and ATP6V0A4 and ATP6V1D and ATP6V1H and ATP6V1A and ATP6V1B2 and ATP6V0C and ATP6V1E1 and ATP6V0B and ATP6V1G2 and ATP6V0E1 and ATP6V1F) or (ATP6V0D2 and ATP6V1C2 and ATP6V0A4 and ATP6V1D and ATP6V1H and ATP6V1A and ATP6V1B2 and ATP6V0C and ATP6V1E1 and ATP6V0B and ATP6V0E1 and ATP6V1F and ATP6V1G1) or (ATP6V0D2 and ATP6V1C2 and ATP6V0A4 and ATP6V1D and ATP6V1H and ATP6V1A and ATP6V1B2 and ATP6V0C and ATP6V0B and ATP6V1G2 and ATP6V0E1 and ATP6V1E2 and ATP6V1F) or (ATP6V0D2 and ATP6V1C2 and ATP6V0A4 and ATP6V1D and ATP6V1H and ATP6V1A and ATP6V1B2 and ATP6V0C and ATP6V0B and ATP6V1G2 and ATP6V0E1 and ATP6V1E2 and ATP6V1F) or (ATP6V0D2 and ATP6V1C2 and ATP6V0A4 and ATP6V1D and ATP6V1H and ATP6V1A and ATP6V1B2 and ATP6V0C and ATP6V0B and ATP6V0E1 and ATP6V1E2 and ATP6V1F and ATP6V1G1) or (ATP6V0D2 and ATP6V1C2 and ATP6V0A4 and ATP6V1D and ATP6V1H and ATP6V1A and ATP6V1B1 and ATP6V0C and ATP6V1E1 and ATP6V0B and ATP6V1G2 and ATP6V0E1 and ATP6V1F) or (ATP6V0D2 and ATP6V1C2 and ATP6V0A4 and ATP6V1D and ATP6V1H and ATP6V1A and ATP6V1B1 and ATP6V0C and ATP6V1E1 and ATP6V0B and ATP6V1G2 and ATP6V0E1 and ATP6V1F) or (ATP6V0D2 and ATP6V1C2 and ATP6V0A4 and ATP6V1D and ATP6V1H and ATP6V1A and ATP6V1B1 and ATP6V0C and ATP6V1E1 and ATP6V0B and ATP6V0E1 and ATP6V1F and ATP6V1G1) or (ATP6V0D2 and ATP6V1C2 and ATP6V0A4 and ATP6V1D and ATP6V1H and ATP6V1A and ATP6V1B1 and ATP6V0C and ATP6V0B and ATP6V1G2 and ATP6V0E1 and ATP6V1E2 and ATP6V1F) or (ATP6V0D2 and ATP6V1C2 and ATP6V0A4 and ATP6V1D and ATP6V1H and ATP6V1A and ATP6V1B1 and ATP6V0C and ATP6V0B and ATP6V1G2 and ATP6V0E1 and ATP6V1E2 and ATP6V1F) or (ATP6V0D2 and ATP6V1C2 and ATP6V0A4 and ATP6V1D and ATP6V1H and ATP6V1A and ATP6V1B1 and ATP6V0C and ATP6V0B and ATP6V0E1 and ATP6V1E2 and ATP6V1F and ATP6V1G1) or (ATP6V0D2 and ATP6V1C2 and ATP6V0A4 and ATP6V1D and ATP6V1H and ATP6V1A and ATP6V1B2 and ATP6V0C and ATP6V1E1 and ATP6V0B and ATP6V1G2 and ATP6V0E1 and ATP6V1F) or (ATP6V0D2 and ATP6V1C2 and ATP6V0A4 and ATP6V1D and ATP6V1H and ATP6V1A and ATP6V1B2 and ATP6V0C and ATP6V1E1 and ATP6V0B and ATP6V1G2 and ATP6V0E1 and ATP6V1F) or (ATP6V0D2 and ATP6V1C2 and ATP6V0A4 and ATP6V1D and ATP6V1H and ATP6V1A and ATP6V1B2 and ATP6V0C and ATP6V1E1 and ATP6V0B and ATP6V0E1 and ATP6V1F and ATP6V1G1) or (ATP6V0D2 and ATP6V1C2 and ATP6V0A4 and ATP6V1D and ATP6V1H and ATP6V1A and ATP6V1B2 and ATP6V0C and ATP6V0B and ATP6V1G2 and ATP6V0E1 and ATP6V1E2 and ATP6V1F) or (ATP6V0D2 and ATP6V1C2 and ATP6V0A4 and ATP6V1D and ATP6V1H and ATP6V1A and ATP6V1B2 and ATP6V0C and ATP6V0B and ATP6V1G2 and ATP6V0E1 and ATP6V1E2 and ATP6V1F) or (ATP6V0D2 and ATP6V1C2 and ATP6V0A4 and ATP6V1D and ATP6V1H and ATP6V1A and ATP6V1B2 and ATP6V0C and ATP6V0B and ATP6V0E1 and ATP6V1E2 and ATP6V1F and ATP6V1G1) or (ATP6V0D2 and ATP6V1C2 and ATP6V0A4 and ATP6V1D and ATP6V1H and ATP6V1A and ATP6V1B1 and ATP6V0C and ATP6V1E1 and ATP6V0B and ATP6V1G2 and ATP6V0E1 and ATP6V1F) or (ATP6V0D2 and ATP6V1C2 and ATP6V0A4 and ATP6V1D and ATP6V1H and ATP6V1A and ATP6V1B1 and ATP6V0C and ATP6V1E1 and ATP6V0B and ATP6V1G2 and ATP6V0E1 and ATP6V1F) or (ATP6V0D2 and ATP6V1C2 and ATP6V0A4 and ATP6V1D and ATP6V1H and ATP6V1A and ATP6V1B1 and ATP6V0C and ATP6V1E1 and ATP6V0B and ATP6V0E1 and ATP6V1F and ATP6V1G1) or (ATP6V0D2 and ATP6V1C2 and ATP6V0A4 and ATP6V1D and ATP6V1H and ATP6V1A and ATP6V1B1 and ATP6V0C and ATP6V0B and ATP6V1G2 and ATP6V0E1 and ATP6V1E2 and ATP6V1F) or (ATP6V0D2 and ATP6V1C2 and ATP6V0A4 and ATP6V1D and ATP6V1H and ATP6V1A and ATP6V1B1 and ATP6V0C and ATP6V0B and ATP6V1G2 and ATP6V0E1 and ATP6V1E2 and ATP6V1F) or (ATP6V0D2 and ATP6V1C2 and ATP6V0A4 and ATP6V1D and ATP6V1H and ATP6V1A and ATP6V1B1 and ATP6V0C and ATP6V0B and ATP6V0E1 and ATP6V1E2 and ATP6V1F and ATP6V1G1) or (ATP6V0D2 and ATP6V1C2 and ATP6V0A4 and ATP6V1D and ATP6V1H and ATP6V1A and ATP6V1B2 and ATP6V0C and ATP6V1E1 and ATP6V0B and ATP6V1G2 and ATP6V0E1 and ATP6V1F) or (ATP6V0D2 and ATP6V1C2 and ATP6V0A4 and ATP6V1D and ATP6V1H and ATP6V1A and ATP6V1B2 and ATP6V0C and ATP6V1E1 and ATP6V0B and ATP6V1G2 and ATP6V0E1 and ATP6V1F) or (ATP6V0D2 and ATP6V1C2 and ATP6V0A4 and ATP6V1D and ATP6V1H and ATP6V1A and ATP6V1B2 and ATP6V0C and ATP6V1E1 and ATP6V0B and ATP6V0E1 and ATP6V1F and ATP6V1G1) or (ATP6V0D2 and ATP6V1C2 and ATP6V0A4 and ATP6V1D and ATP6V1H and ATP6V1A and ATP6V1B2 and ATP6V0C and ATP6V0B and ATP6V1G2 and ATP6V0E1 and ATP6V1E2 and ATP6V1F) or (ATP6V0D2 and ATP6V1C2 and ATP6V0A4 and ATP6V1D and ATP6V1H and ATP6V1A and ATP6V1B2 and ATP6V0C and ATP6V0B and ATP6V1G2 and ATP6V0E1 and ATP6V1E2 and ATP6V1F) or (ATP6V0D2 and ATP6V1C2 and ATP6V0A4 and ATP6V1D and ATP6V1H and ATP6V1A and ATP6V1B2 and ATP6V0C and ATP6V0B and ATP6V0E1 and ATP6V1E2 and ATP6V1F and ATP6V1G1) or (ATP6V0D2 and ATP6V1C2 and ATP6V0A4 and ATP6V1D and ATP6V1H and ATP6V1A and ATP6V1B1 and ATP6V0C and ATP6V1E1 and ATP6V0B and ATP6V1G2 and ATP6V0E1 and ATP6V1F) or (ATP6V0D2 and ATP6V1C2 and ATP6V0A4 and ATP6V1D and ATP6V1H and ATP6V1A and ATP6V1B1 and ATP6V0C and ATP6V1E1 and ATP6V0B and ATP6V1G2 and ATP6V0E1 and ATP6V1F) or (ATP6V0D2 and ATP6V1C2 and ATP6V0A4 and ATP6V1D and ATP6V1H and ATP6V1A and ATP6V1B1 and ATP6V0C and ATP6V1E1 and ATP6V0B and ATP6V0E1 and ATP6V1F and ATP6V1G1) or (ATP6V0D2 and ATP6V1C2 and ATP6V0A4 and ATP6V1D and ATP6V1H and ATP6V1A and ATP6V1B1 and ATP6V0C and ATP6V0B and ATP6V1G2 and ATP6V0E1 and ATP6V1E2 and ATP6V1F) or (ATP6V0D2 and ATP6V1C2 and ATP6V0A4 and ATP6V1D and ATP6V1H and ATP6V1A and ATP6V1B1 and ATP6V0C and ATP6V0B and ATP6V1G2 and ATP6V0E1 and ATP6V1E2 and ATP6V1F) or (ATP6V0D2 and ATP6V1C2 and ATP6V0A4 and ATP6V1D and ATP6V1H and ATP6V1A and ATP6V1B1 and ATP6V0C and ATP6V0B and ATP6V0E1 and ATP6V1E2 and ATP6V1F and ATP6V1G1) or (ATP6V0D2 and ATP6V1C2 and ATP6V0A4 and ATP6V1D and ATP6V1H and ATP6V1A and ATP6V1B2 and ATP6V0C and ATP6V1E1 and ATP6V0B and ATP6V1G2 and ATP6V0E1 and ATP6V1F) or (ATP6V0D2 and ATP6V1C2 and ATP6V0A4 and ATP6V1D and ATP6V1H and ATP6V1A and ATP6V1B2 and ATP6V0C and ATP6V1E1 and ATP6V0B and ATP6V1G2 and ATP6V0E1 and ATP6V1F) or (ATP6V0D2 and ATP6V1C2 and ATP6V0A4 and ATP6V1D and ATP6V1H and ATP6V1A and ATP6V1B2 and ATP6V0C and ATP6V1E1 and ATP6V0B and ATP6V0E1 and ATP6V1F and ATP6V1G1) or (ATP6V0D2 and ATP6V1C2 and ATP6V0A4 and ATP6V1D and ATP6V1H and ATP6V1A and ATP6V1B2 and ATP6V0C and ATP6V0B and ATP6V1G2 and ATP6V0E1 and ATP6V1E2 and ATP6V1F) or (ATP6V0D2 and ATP6V1C2 and ATP6V0A4 and ATP6V1D and ATP6V1H and ATP6V1A and ATP6V1B2 and ATP6V0C and ATP6V0B and ATP6V1G2 and ATP6V0E1 and ATP6V1E2 and ATP6V1F) or (ATP6V0D2 and ATP6V1C2 and ATP6V0A4 and ATP6V1D and ATP6V1H and ATP6V1A and ATP6V1B2 and ATP6V0C and ATP6V0B and ATP6V0E1 and ATP6V1E2 and ATP6V1F and ATP6V1G1) or (ATP6V0D2 and ATP6V1C2 and ATP6V0A4 and ATP6V1D and ATP6V1H and ATP6V1A and ATP6V1B1 and ATP6V0C and ATP6V1E1 and ATP6V0B and ATP6V1G2 and ATP6V0E1 and ATP6V1F) or (ATP6V0D2 and ATP6V1C2 and ATP6V0A4 and ATP6V1D and ATP6V1H and ATP6V1A and ATP6V1B1 and ATP6V0C and ATP6V1E1 and ATP6V0B and ATP6V1G2 and ATP6V0E1 and ATP6V1F) or (ATP6V0D2 and ATP6V1C2 and ATP6V0A4 and ATP6V1D and ATP6V1H and ATP6V1A and ATP6V1B1 and ATP6V0C and ATP6V1E1 and ATP6V0B and ATP6V0E1 and ATP6V1F and ATP6V1G1) or (ATP6V0D2 and ATP6V1C2 and ATP6V0A4 and ATP6V1D and ATP6V1H and ATP6V1A and ATP6V1B1 and ATP6V0C and ATP6V0B and ATP6V1G2 and ATP6V0E1 and ATP6V1E2 and ATP6V1F) or (ATP6V0D2 and ATP6V1C2 and ATP6V0A4 and ATP6V1D and ATP6V1H and ATP6V1A and ATP6V1B1 and ATP6V0C and ATP6V0B and ATP6V1G2 and ATP6V0E1 and ATP6V1E2 and ATP6V1F) or (ATP6V0D2 and ATP6V1C2 and ATP6V0A4 and ATP6V1D and ATP6V1H and ATP6V1A and ATP6V1B1 and ATP6V0C and ATP6V0B and ATP6V0E1 and ATP6V1E2 and ATP6V1F and ATP6V1G1) or (ATP6V0D2 and ATP6V1C2 and ATP6V0A4 and ATP6V1D and ATP6V1H and ATP6V1A and ATP6V1B2 and ATP6V0C and ATP6V1E1 and ATP6V0B and ATP6V1G2 and ATP6V0E1 and ATP6V1F) or (ATP6V0D2 and ATP6V1C2 and ATP6V0A4 and ATP6V1D and ATP6V1H and ATP6V1A and ATP6V1B2 and ATP6V0C and ATP6V1E1 and ATP6V0B and ATP6V1G2 and ATP6V0E1 and ATP6V1F) or (ATP6V0D2 and ATP6V1C2 and ATP6V0A4 and ATP6V1D and ATP6V1H and ATP6V1A and ATP6V1B2 and ATP6V0C and ATP6V1E1 and ATP6V0B and ATP6V0E1 and ATP6V1F and ATP6V1G1) or (ATP6V0D2 and ATP6V1C2 and ATP6V0A4 and ATP6V1D and ATP6V1H and ATP6V1A and ATP6V1B2 and ATP6V0C and ATP6V0B and ATP6V1G2 and ATP6V0E1 and ATP6V1E2 and ATP6V1F) or (ATP6V0D2 and ATP6V1C2 and ATP6V0A4 and ATP6V1D and ATP6V1H and ATP6V1A and ATP6V1B2 and ATP6V0C and ATP6V0B and ATP6V1G2 and ATP6V0E1 and ATP6V1E2 and ATP6V1F) or (ATP6V0D2 and ATP6V1C2 and ATP6V0A4 and ATP6V1D and ATP6V1H and ATP6V1A and ATP6V1B2 and ATP6V0C and ATP6V0B and ATP6V0E1 and ATP6V1E2 and ATP6V1F and ATP6V1G1) or (ATP6V0D2 and ATP6V1C2 and ATP6V0A4 and ATP6V1D and ATP6V1H and ATP6V1A and ATP6V1B1 and ATP6V0C and ATP6V1E1 and ATP6V0B and ATP6V1G2 and ATP6V0E1 and ATP6V1F) or (ATP6V0D2 and ATP6V1C2 and ATP6V0A4 and ATP6V1D and ATP6V1H and ATP6V1A and ATP6V1B1 and ATP6V0C and ATP6V1E1 and ATP6V0B and ATP6V1G2 and ATP6V0E1 and ATP6V1F) or (ATP6V0D2 and ATP6V1C2 and ATP6V0A4 and ATP6V1D and ATP6V1H and ATP6V1A and ATP6V1B1 and ATP6V0C and ATP6V1E1 and ATP6V0B and ATP6V0E1 and ATP6V1F and ATP6V1G1) or (ATP6V0D2 and ATP6V1C2 and ATP6V0A4 and ATP6V1D and ATP6V1H and ATP6V1A and ATP6V1B1 and ATP6V0C and ATP6V0B and ATP6V1G2 and ATP6V0E1 and ATP6V1E2 and ATP6V1F) or (ATP6V0D2 and ATP6V1C2 and ATP6V0A4 and ATP6V1D and ATP6V1H and ATP6V1A and ATP6V1B1 and ATP6V0C and ATP6V0B and ATP6V1G2 and ATP6V0E1 and ATP6V1E2 and ATP6V1F) or (ATP6V0D2 and ATP6V1C2 and ATP6V0A4 and ATP6V1D and ATP6V1H and ATP6V1A and ATP6V1B1 and ATP6V0C and ATP6V0B and ATP6V0E1 and ATP6V1E2 and ATP6V1F and ATP6V1G1) or (ATP6V0D2 and ATP6V1C2 and ATP6V0A4 and ATP6V1D and ATP6V1H and ATP6V1A and ATP6V1B2 and ATP6V0C and ATP6V1E1 and ATP6V0B and ATP6V1G2 and ATP6V0E1 and ATP6V1F) or (ATP6V0D2 and ATP6V1C2 and ATP6V0A4 and ATP6V1D and ATP6V1H and ATP6V1A and ATP6V1B2 and ATP6V0C and ATP6V1E1 and ATP6V0B and ATP6V1G2 and ATP6V0E1 and ATP6V1F) or (ATP6V0D2 and ATP6V1C2 and ATP6V0A4 and ATP6V1D and ATP6V1H and ATP6V1A and ATP6V1B2 and ATP6V0C and ATP6V1E1 and ATP6V0B and ATP6V0E1 and ATP6V1F and ATP6V1G1) or (ATP6V0D2 and ATP6V1C2 and ATP6V0A4 and ATP6V1D and ATP6V1H and ATP6V1A and ATP6V1B2 and ATP6V0C and ATP6V0B and ATP6V1G2 and ATP6V0E1 and ATP6V1E2 and ATP6V1F) or (ATP6V0D2 and ATP6V1C2 and ATP6V0A4 and ATP6V1D and ATP6V1H and ATP6V1A and ATP6V1B2 and ATP6V0C and ATP6V0B and ATP6V1G2 and ATP6V0E1 and ATP6V1E2 and ATP6V1F) or (ATP6V0D2 and ATP6V1C2 and ATP6V0A4 and ATP6V1D and ATP6V1H and ATP6V1A and ATP6V1B2 and ATP6V0C and ATP6V0B and ATP6V0E1 and ATP6V1E2 and ATP6V1F and ATP6V1G1) or (ATP6V0D2 and ATP6V1C2 and ATP6V0A4 and ATP6V1D and ATP6V1H and ATP6V1A and ATP6V1B1 and ATP6V0C and ATP6V1E1 and ATP6V0B and ATP6V1G2 and ATP6V0E1 and ATP6V1F) or (ATP6V0D2 and ATP6V1C2 and ATP6V0A4 and ATP6V1D and ATP6V1H and ATP6V1A and ATP6V1B1 and ATP6V0C and ATP6V1E1 and ATP6V0B and ATP6V1G2 and ATP6V0E1 and ATP6V1F) or (ATP6V0D2 and ATP6V1C2 and ATP6V0A4 and ATP6V1D and ATP6V1H and ATP6V1A and ATP6V1B1 and ATP6V0C and ATP6V1E1 and ATP6V0B and ATP6V0E1 and ATP6V1F and ATP6V1G1) or (ATP6V0D2 and ATP6V1C2 and ATP6V0A4 and ATP6V1D and ATP6V1H and ATP6V1A and ATP6V1B1 and ATP6V0C and ATP6V0B and ATP6V1G2 and ATP6V0E1 and ATP6V1E2 and ATP6V1F) or (ATP6V0D2 and ATP6V1C2 and ATP6V0A4 and ATP6V1D and ATP6V1H and ATP6V1A and ATP6V1B1 and ATP6V0C and ATP6V0B and ATP6V1G2 and ATP6V0E1 and ATP6V1E2 and ATP6V1F) or (ATP6V0D2 and ATP6V1C2 and ATP6V0A4 and ATP6V1D and ATP6V1H and ATP6V1A and ATP6V1B1 and ATP6V0C and ATP6V0B and ATP6V0E1 and ATP6V1E2 and ATP6V1F and ATP6V1G1) or (ATP6V0D2 and ATP6V1C2 and ATP6V0A4 and ATP6V1D and ATP6V1H and ATP6V1A and ATP6V1B2 and ATP6V0C and ATP6V1E1 and ATP6V0B and ATP6V1G2 and ATP6V0E1 and ATP6V1F) or (ATP6V0D2 and ATP6V1C2 and ATP6V0A4 and ATP6V1D and ATP6V1H and ATP6V1A and ATP6V1B2 and ATP6V0C and ATP6V1E1 and ATP6V0B and ATP6V1G2 and ATP6V0E1 and ATP6V1F) or (ATP6V0D2 and ATP6V1C2 and ATP6V0A4 and ATP6V1D and ATP6V1H and ATP6V1A and ATP6V1B2 and ATP6V0C and ATP6V1E1 and ATP6V0B and ATP6V0E1 and ATP6V1F and ATP6V1G1) or (ATP6V0D2 and ATP6V1C2 and ATP6V0A4 and ATP6V1D and ATP6V1H and ATP6V1A and ATP6V1B2 and ATP6V0C and ATP6V0B and ATP6V1G2 and ATP6V0E1 and ATP6V1E2 and ATP6V1F) or (ATP6V0D2 and ATP6V1C2 and ATP6V0A4 and ATP6V1D and ATP6V1H and ATP6V1A and ATP6V1B2 and ATP6V0C and ATP6V0B and ATP6V1G2 and ATP6V0E1 and ATP6V1E2 and ATP6V1F) or (ATP6V0D2 and ATP6V1C2 and ATP6V0A4 and ATP6V1D and ATP6V1H and ATP6V1A and ATP6V1B2 and ATP6V0C and ATP6V0B and ATP6V0E1 and ATP6V1E2 and ATP6V1F and ATP6V1G1) or (ATP6V0D2 and ATP6V1C2 and ATP6V0A4 and ATP6V1D and ATP6V1H and ATP6V1A and ATP6V1B1 and ATP6V0C and ATP6V1E1 and ATP6V0B and ATP6V1G2 and ATP6V0E1 and ATP6V1F) or (ATP6V0D2 and ATP6V1C2 and ATP6V0A4 and ATP6V1D and ATP6V1H and ATP6V1A and ATP6V1B1 and ATP6V0C and ATP6V1E1 and ATP6V0B and ATP6V1G2 and ATP6V0E1 and ATP6V1F) or (ATP6V0D2 and ATP6V1C2 and ATP6V0A4 and ATP6V1D and ATP6V1H and ATP6V1A and ATP6V1B1 and ATP6V0C and ATP6V1E1 and ATP6V0B and ATP6V0E1 and ATP6V1F and ATP6V1G1) or (ATP6V0D2 and ATP6V1C2 and ATP6V0A4 and ATP6V1D and ATP6V1H and ATP6V1A and ATP6V1B1 and ATP6V0C and ATP6V0B and ATP6V1G2 and ATP6V0E1 and ATP6V1E2 and ATP6V1F) or (ATP6V0D2 and ATP6V1C2 and ATP6V0A4 and ATP6V1D and ATP6V1H and ATP6V1A and ATP6V1B1 and ATP6V0C and ATP6V0B and ATP6V1G2 and ATP6V0E1 and ATP6V1E2 and ATP6V1F) or (ATP6V0D2 and ATP6V1C2 and ATP6V0A4 and ATP6V1D and ATP6V1H and ATP6V1A and ATP6V1B1 and ATP6V0C and ATP6V0B and ATP6V0E1 and ATP6V1E2 and ATP6V1F and ATP6V1G1) or (ATP6V0D2 and ATP6V1C2 and ATP6V0A4 and ATP6V1D and ATP6V1H and ATP6V1A and ATP6V1B2 and ATP6V0C and ATP6V1E1 and ATP6V0B and ATP6V1G2 and ATP6V0E1 and ATP6V1F) or (ATP6V0D2 and ATP6V1C2 and ATP6V0A4 and ATP6V1D and ATP6V1H and ATP6V1A and ATP6V1B2 and ATP6V0C and ATP6V1E1 and ATP6V0B and ATP6V1G2 and ATP6V0E1 and ATP6V1F) or (ATP6V0D2 and ATP6V1C2 and ATP6V0A4 and ATP6V1D and ATP6V1H and ATP6V1A and ATP6V1B2 and ATP6V0C and ATP6V1E1 and ATP6V0B and ATP6V0E1 and ATP6V1F and ATP6V1G1) or (ATP6V0D2 and ATP6V1C2 and ATP6V0A4 and ATP6V1D and ATP6V1H and ATP6V1A and ATP6V1B2 and ATP6V0C and ATP6V0B and ATP6V1G2 and ATP6V0E1 and ATP6V1E2 and ATP6V1F) or (ATP6V0D2 and ATP6V1C2 and ATP6V0A4 and ATP6V1D and ATP6V1H and ATP6V1A and ATP6V1B2 and ATP6V0C and ATP6V0B and ATP6V1G2 and ATP6V0E1 and ATP6V1E2 and ATP6V1F) or (ATP6V0D2 and ATP6V1C2 and ATP6V0A4 and ATP6V1D and ATP6V1H and ATP6V1A and ATP6V1B2 and ATP6V0C and ATP6V0B and ATP6V0E1 and ATP6V1E2 and ATP6V1F and ATP6V1G1) or (ATP6V0D2 and ATP6V1C2 and ATP6V0A4 and ATP6V1D and ATP6V1H and ATP6V1A and ATP6V1B1 and ATP6V0C and ATP6V1E1 and ATP6V0B and ATP6V1G2 and ATP6V0E1 and ATP6V1F) or (ATP6V0D2 and ATP6V1C2 and ATP6V0A4 and ATP6V1D and ATP6V1H and ATP6V1A and ATP6V1B1 and ATP6V0C and ATP6V1E1 and ATP6V0B and ATP6V1G2 and ATP6V0E1 and ATP6V1F) or (ATP6V0D2 and ATP6V1C2 and ATP6V0A4 and ATP6V1D and ATP6V1H and ATP6V1A and ATP6V1B1 and ATP6V0C and ATP6V1E1 and ATP6V0B and ATP6V0E1 and ATP6V1F and ATP6V1G1) or (ATP6V0D2 and ATP6V1C2 and ATP6V0A4 and ATP6V1D and ATP6V1H and ATP6V1A and ATP6V1B1 and ATP6V0C and ATP6V0B and ATP6V1G2 and ATP6V0E1 and ATP6V1E2 and ATP6V1F) or (ATP6V0D2 and ATP6V1C2 and ATP6V0A4 and ATP6V1D and ATP6V1H and ATP6V1A and ATP6V1B1 and ATP6V0C and ATP6V0B and ATP6V1G2 and ATP6V0E1 and ATP6V1E2 and ATP6V1F) or (ATP6V0D2 and ATP6V1C2 and ATP6V0A4 and ATP6V1D and ATP6V1H and ATP6V1A and ATP6V1B1 and ATP6V0C and ATP6V0B and ATP6V0E1 and ATP6V1E2 and ATP6V1F and ATP6V1G1) or (ATP6V0D2 and ATP6V1C2 and ATP6V0A4 and ATP6V1D and ATP6V1H and ATP6V1A and ATP6V1B2 and ATP6V0C and ATP6V1E1 and ATP6V0B and ATP6V1G2 and ATP6V0E1 and ATP6V1F) or (ATP6V0D2 and ATP6V1C2 and ATP6V0A4 and ATP6V1D and ATP6V1H and ATP6V1A and ATP6V1B2 and ATP6V0C and ATP6V1E1 and ATP6V0B and ATP6V1G2 and ATP6V0E1 and ATP6V1F) or (ATP6V0D2 and ATP6V1C2 and ATP6V0A4 and ATP6V1D and ATP6V1H and ATP6V1A and ATP6V1B2 and ATP6V0C and ATP6V1E1 and ATP6V0B and ATP6V0E1 and ATP6V1F and ATP6V1G1) or (ATP6V0D2 and ATP6V1C2 and ATP6V0A4 and ATP6V1D and ATP6V1H and ATP6V1A and ATP6V1B2 and ATP6V0C and ATP6V0B and ATP6V1G2 and ATP6V0E1 and ATP6V1E2 and ATP6V1F) or (ATP6V0D2 and ATP6V1C2 and ATP6V0A4 and ATP6V1D and ATP6V1H and ATP6V1A and ATP6V1B2 and ATP6V0C and ATP6V0B and ATP6V1G2 and ATP6V0E1 and ATP6V1E2 and ATP6V1F) or (ATP6V0D2 and ATP6V1C2 and ATP6V0A4 and ATP6V1D and ATP6V1H and ATP6V1A and ATP6V1B2 and ATP6V0C and ATP6V0B and ATP6V0E1 and ATP6V1E2 and ATP6V1F and ATP6V1G1) or (ATP6V0D2 and ATP6V1C2 and ATP6V1D and ATP6V1H and ATP6V1A and ATP6V1B1 and ATP6V0C and ATP6V1E1 and ATP6V0B and ATP6V1G2 and ATP6V0A1 and ATP6V0E1 and ATP6V1F) or (ATP6V0D2 and ATP6V1C2 and ATP6V1D and ATP6V1H and ATP6V1A and ATP6V1B1 and ATP6V0C and ATP6V1E1 and ATP6V0B and ATP6V1G2 and ATP6V0A1 and ATP6V0E1 and ATP6V1F) or (ATP6V0D2 and ATP6V1C2 and ATP6V1D and ATP6V1H and ATP6V1A and ATP6V1B1 and ATP6V0C and ATP6V1E1 and ATP6V0B and ATP6V0A1 and ATP6V0E1 and ATP6V1F and ATP6V1G1) or (ATP6V0D2 and ATP6V1C2 and ATP6V1D and ATP6V1H and ATP6V1A and ATP6V1B1 and ATP6V0C and ATP6V0B and ATP6V1G2 and ATP6V0A1 and ATP6V0E1 and ATP6V1E2 and ATP6V1F) or (ATP6V0D2 and ATP6V1C2 and ATP6V1D and ATP6V1H and ATP6V1A and ATP6V1B1 and ATP6V0C and ATP6V0B and ATP6V1G2 and ATP6V0A1 and ATP6V0E1 and ATP6V1E2 and ATP6V1F) or (ATP6V0D2 and ATP6V1C2 and ATP6V1D and ATP6V1H and ATP6V1A and ATP6V1B1 and ATP6V0C and ATP6V0B and ATP6V0A1 and ATP6V0E1 and ATP6V1E2 and ATP6V1F and ATP6V1G1) or (ATP6V0D2 and ATP6V1C2 and ATP6V1D and ATP6V1H and ATP6V1A and ATP6V1B2 and ATP6V0C and ATP6V1E1 and ATP6V0B and ATP6V1G2 and ATP6V0A1 and ATP6V0E1 and ATP6V1F) or (ATP6V0D2 and ATP6V1C2 and ATP6V1D and ATP6V1H and ATP6V1A and ATP6V1B2 and ATP6V0C and ATP6V1E1 and ATP6V0B and ATP6V1G2 and ATP6V0A1 and ATP6V0E1 and ATP6V1F) or (ATP6V0D2 and ATP6V1C2 and ATP6V1D and ATP6V1H and ATP6V1A and ATP6V1B2 and ATP6V0C and ATP6V1E1 and ATP6V0B and ATP6V0A1 and ATP6V0E1 and ATP6V1F and ATP6V1G1) or (ATP6V0D2 and ATP6V1C2 and ATP6V1D and ATP6V1H and ATP6V1A and ATP6V1B2 and ATP6V0C and ATP6V0B and ATP6V1G2 and ATP6V0A1 and ATP6V0E1 and ATP6V1E2 and ATP6V1F) or (ATP6V0D2 and ATP6V1C2 and ATP6V1D and ATP6V1H and ATP6V1A and ATP6V1B2 and ATP6V0C and ATP6V0B and ATP6V1G2 and ATP6V0A1 and ATP6V0E1 and ATP6V1E2 and ATP6V1F) or (ATP6V0D2 and ATP6V1C2 and ATP6V1D and ATP6V1H and ATP6V1A and ATP6V1B2 and ATP6V0C and ATP6V0B and ATP6V0A1 and ATP6V0E1 and ATP6V1E2 and ATP6V1F and ATP6V1G1) or (ATP6V0D2 and ATP6V1C2 and ATP6V1D and ATP6V1H and ATP6V1A and ATP6V1B1 and ATP6V0C and ATP6V1E1 and ATP6V0B and ATP6V1G2 and ATP6V0A1 and ATP6V0E1 and ATP6V1F) or (ATP6V0D2 and ATP6V1C2 and ATP6V1D and ATP6V1H and ATP6V1A and ATP6V1B1 and ATP6V0C and ATP6V1E1 and ATP6V0B and ATP6V1G2 and ATP6V0A1 and ATP6V0E1 and ATP6V1F) or (ATP6V0D2 and ATP6V1C2 and ATP6V1D and ATP6V1H and ATP6V1A and ATP6V1B1 and ATP6V0C and ATP6V1E1 and ATP6V0B and ATP6V0A1 and ATP6V0E1 and ATP6V1F and ATP6V1G1) or (ATP6V0D2 and ATP6V1C2 and ATP6V1D and ATP6V1H and ATP6V1A and ATP6V1B1 and ATP6V0C and ATP6V0B and ATP6V1G2 and ATP6V0A1 and ATP6V0E1 and ATP6V1E2 and ATP6V1F) or (ATP6V0D2 and ATP6V1C2 and ATP6V1D and ATP6V1H and ATP6V1A and ATP6V1B1 and ATP6V0C and ATP6V0B and ATP6V1G2 and ATP6V0A1 and ATP6V0E1 and ATP6V1E2 and ATP6V1F) or (ATP6V0D2 and ATP6V1C2 and ATP6V1D and ATP6V1H and ATP6V1A and ATP6V1B1 and ATP6V0C and ATP6V0B and ATP6V0A1 and ATP6V0E1 and ATP6V1E2 and ATP6V1F and ATP6V1G1) or (ATP6V0D2 and ATP6V1C2 and ATP6V1D and ATP6V1H and ATP6V1A and ATP6V1B2 and ATP6V0C and ATP6V1E1 and ATP6V0B and ATP6V1G2 and ATP6V0A1 and ATP6V0E1 and ATP6V1F) or (ATP6V0D2 and ATP6V1C2 and ATP6V1D and ATP6V1H and ATP6V1A and ATP6V1B2 and ATP6V0C and ATP6V1E1 and ATP6V0B and ATP6V1G2 and ATP6V0A1 and ATP6V0E1 and ATP6V1F) or (ATP6V0D2 and ATP6V1C2 and ATP6V1D and ATP6V1H and ATP6V1A and ATP6V1B2 and ATP6V0C and ATP6V1E1 and ATP6V0B and ATP6V0A1 and ATP6V0E1 and ATP6V1F and ATP6V1G1) or (ATP6V0D2 and ATP6V1C2 and ATP6V1D and ATP6V1H and ATP6V1A and ATP6V1B2 and ATP6V0C and ATP6V0B and ATP6V1G2 and ATP6V0A1 and ATP6V0E1 and ATP6V1E2 and ATP6V1F) or (ATP6V0D2 and ATP6V1C2 and ATP6V1D and ATP6V1H and ATP6V1A and ATP6V1B2 and ATP6V0C and ATP6V0B and ATP6V1G2 and ATP6V0A1 and ATP6V0E1 and ATP6V1E2 and ATP6V1F) or (ATP6V0D2 and ATP6V1C2 and ATP6V1D and ATP6V1H and ATP6V1A and ATP6V1B2 and ATP6V0C and ATP6V0B and ATP6V0A1 and ATP6V0E1 and ATP6V1E2 and ATP6V1F and ATP6V1G1) or (ATP6V0D2 and ATP6V1C2 and ATP6V1D and ATP6V1H and ATP6V1A and ATP6V1B1 and ATP6V0C and ATP6V1E1 and ATP6V0B and ATP6V1G2 and ATP6V0A1 and ATP6V0E1 and ATP6V1F) or (ATP6V0D2 and ATP6V1C2 and ATP6V1D and ATP6V1H and ATP6V1A and ATP6V1B1 and ATP6V0C and ATP6V1E1 and ATP6V0B and ATP6V1G2 and ATP6V0A1 and ATP6V0E1 and ATP6V1F) or (ATP6V0D2 and ATP6V1C2 and ATP6V1D and ATP6V1H and ATP6V1A and ATP6V1B1 and ATP6V0C and ATP6V1E1 and ATP6V0B and ATP6V0A1 and ATP6V0E1 and ATP6V1F and ATP6V1G1) or (ATP6V0D2 and ATP6V1C2 and ATP6V1D and ATP6V1H and ATP6V1A and ATP6V1B1 and ATP6V0C and ATP6V0B and ATP6V1G2 and ATP6V0A1 and ATP6V0E1 and ATP6V1E2 and ATP6V1F) or (ATP6V0D2 and ATP6V1C2 and ATP6V1D and ATP6V1H and ATP6V1A and ATP6V1B1 and ATP6V0C and ATP6V0B and ATP6V1G2 and ATP6V0A1 and ATP6V0E1 and ATP6V1E2 and ATP6V1F) or (ATP6V0D2 and ATP6V1C2 and ATP6V1D and ATP6V1H and ATP6V1A and ATP6V1B1 and ATP6V0C and ATP6V0B and ATP6V0A1 and ATP6V0E1 and ATP6V1E2 and ATP6V1F and ATP6V1G1) or (ATP6V0D2 and ATP6V1C2 and ATP6V1D and ATP6V1H and ATP6V1A and ATP6V1B2 and ATP6V0C and ATP6V1E1 and ATP6V0B and ATP6V1G2 and ATP6V0A1 and ATP6V0E1 and ATP6V1F) or (ATP6V0D2 and ATP6V1C2 and ATP6V1D and ATP6V1H and ATP6V1A and ATP6V1B2 and ATP6V0C and ATP6V1E1 and ATP6V0B and ATP6V1G2 and ATP6V0A1 and ATP6V0E1 and ATP6V1F) or (ATP6V0D2 and ATP6V1C2 and ATP6V1D and ATP6V1H and ATP6V1A and ATP6V1B2 and ATP6V0C and ATP6V1E1 and ATP6V0B and ATP6V0A1 and ATP6V0E1 and ATP6V1F and ATP6V1G1) or (ATP6V0D2 and ATP6V1C2 and ATP6V1D and ATP6V1H and ATP6V1A and ATP6V1B2 and ATP6V0C and ATP6V0B and ATP6V1G2 and ATP6V0A1 and ATP6V0E1 and ATP6V1E2 and ATP6V1F) or (ATP6V0D2 and ATP6V1C2 and ATP6V1D and ATP6V1H and ATP6V1A and ATP6V1B2 and ATP6V0C and ATP6V0B and ATP6V1G2 and ATP6V0A1 and ATP6V0E1 and ATP6V1E2 and ATP6V1F) or (ATP6V0D2 and ATP6V1C2 and ATP6V1D and ATP6V1H and ATP6V1A and ATP6V1B2 and ATP6V0C and ATP6V0B and ATP6V0A1 and ATP6V0E1 and ATP6V1E2 and ATP6V1F and ATP6V1G1) or (ATP6V0D2 and ATP6V0A4 and ATP6V1D and ATP6V1H and ATP6V1A and ATP6V1B1 and ATP6V0C and ATP6V1C1 and ATP6V1E1 and ATP6V0B and ATP6V1G2 and ATP6V0E1 and ATP6V1F) or (ATP6V0D2 and ATP6V0A4 and ATP6V1D and ATP6V1H and ATP6V1A and ATP6V1B1 and ATP6V0C and ATP6V1C1 and ATP6V1E1 and ATP6V0B and ATP6V1G2 and ATP6V0E1 and ATP6V1F) or (ATP6V0D2 and ATP6V0A4 and ATP6V1D and ATP6V1H and ATP6V1A and ATP6V1B1 and ATP6V0C and ATP6V1C1 and ATP6V1E1 and ATP6V0B and ATP6V0E1 and ATP6V1F and ATP6V1G1) or (ATP6V0D2 and ATP6V0A4 and ATP6V1D and ATP6V1H and ATP6V1A and ATP6V1B1 and ATP6V0C and ATP6V1C1 and ATP6V0B and ATP6V1G2 and ATP6V0E1 and ATP6V1E2 and ATP6V1F) or (ATP6V0D2 and ATP6V0A4 and ATP6V1D and ATP6V1H and ATP6V1A and ATP6V1B1 and ATP6V0C and ATP6V1C1 and ATP6V0B and ATP6V1G2 and ATP6V0E1 and ATP6V1E2 and ATP6V1F) or (ATP6V0D2 and ATP6V0A4 and ATP6V1D and ATP6V1H and ATP6V1A and ATP6V1B1 and ATP6V0C and ATP6V1C1 and ATP6V0B and ATP6V0E1 and ATP6V1E2 and ATP6V1F and ATP6V1G1) or (ATP6V0D2 and ATP6V0A4 and ATP6V1D and ATP6V1H and ATP6V1A and ATP6V1B1 and ATP6V0C and ATP6V1C1 and ATP6V1E1 and ATP6V0B and ATP6V1G2 and ATP6V0E1 and ATP6V1F) or (ATP6V0D2 and ATP6V0A4 and ATP6V1D and ATP6V1H and ATP6V1A and ATP6V1B1 and ATP6V0C and ATP6V1C1 and ATP6V1E1 and ATP6V0B and ATP6V1G2 and ATP6V0E1 and ATP6V1F) or (ATP6V0D2 and ATP6V0A4 and ATP6V1D and ATP6V1H and ATP6V1A and ATP6V1B1 and ATP6V0C and ATP6V1C1 and ATP6V1E1 and ATP6V0B and ATP6V0E1 and ATP6V1F and ATP6V1G1) or (ATP6V0D2 and ATP6V0A4 and ATP6V1D and ATP6V1H and ATP6V1A and ATP6V1B1 and ATP6V0C and ATP6V1C1 and ATP6V0B and ATP6V1G2 and ATP6V0E1 and ATP6V1E2 and ATP6V1F) or (ATP6V0D2 and ATP6V0A4 and ATP6V1D and ATP6V1H and ATP6V1A and ATP6V1B1 and ATP6V0C and ATP6V1C1 and ATP6V0B and ATP6V1G2 and ATP6V0E1 and ATP6V1E2 and ATP6V1F) or (ATP6V0D2 and ATP6V0A4 and ATP6V1D and ATP6V1H and ATP6V1A and ATP6V1B1 and ATP6V0C and ATP6V1C1 and ATP6V0B and ATP6V0E1 and ATP6V1E2 and ATP6V1F and ATP6V1G1) or (ATP6V0D2 and ATP6V0A4 and ATP6V1D and ATP6V1H and ATP6V1A and ATP6V1B2 and ATP6V0C and ATP6V1C1 and ATP6V1E1 and ATP6V0B and ATP6V1G2 and ATP6V0E1 and ATP6V1F) or (ATP6V0D2 and ATP6V0A4 and ATP6V1D and ATP6V1H and ATP6V1A and ATP6V1B2 and ATP6V0C and ATP6V1C1 and ATP6V1E1 and ATP6V0B and ATP6V1G2 and ATP6V0E1 and ATP6V1F) or (ATP6V0D2 and ATP6V0A4 and ATP6V1D and ATP6V1H and ATP6V1A and ATP6V1B2 and ATP6V0C and ATP6V1C1 and ATP6V1E1 and ATP6V0B and ATP6V0E1 and ATP6V1F and ATP6V1G1) or (ATP6V0D2 and ATP6V0A4 and ATP6V1D and ATP6V1H and ATP6V1A and ATP6V1B2 and ATP6V0C and ATP6V1C1 and ATP6V0B and ATP6V1G2 and ATP6V0E1 and ATP6V1E2 and ATP6V1F) or (ATP6V0D2 and ATP6V0A4 and ATP6V1D and ATP6V1H and ATP6V1A and ATP6V1B2 and ATP6V0C and ATP6V1C1 and ATP6V0B and ATP6V1G2 and ATP6V0E1 and ATP6V1E2 and ATP6V1F) or (ATP6V0D2 and ATP6V0A4 and ATP6V1D and ATP6V1H and ATP6V1A and ATP6V1B2 and ATP6V0C and ATP6V1C1 and ATP6V0B and ATP6V0E1 and ATP6V1E2 and ATP6V1F and ATP6V1G1) or (ATP6V0D2 and ATP6V0A4 and ATP6V1D and ATP6V1H and ATP6V1A and ATP6V1B2 and ATP6V0C and ATP6V1C1 and ATP6V1E1 and ATP6V0B and ATP6V1G2 and ATP6V0E1 and ATP6V1F) or (ATP6V0D2 and ATP6V0A4 and ATP6V1D and ATP6V1H and ATP6V1A and ATP6V1B2 and ATP6V0C and ATP6V1C1 and ATP6V1E1 and ATP6V0B and ATP6V1G2 and ATP6V0E1 and ATP6V1F) or (ATP6V0D2 and ATP6V0A4 and ATP6V1D and ATP6V1H and ATP6V1A and ATP6V1B2 and ATP6V0C and ATP6V1C1 and ATP6V1E1 and ATP6V0B and ATP6V0E1 and ATP6V1F and ATP6V1G1) or (ATP6V0D2 and ATP6V0A4 and ATP6V1D and ATP6V1H and ATP6V1A and ATP6V1B2 and ATP6V0C and ATP6V1C1 and ATP6V0B and ATP6V1G2 and ATP6V0E1 and ATP6V1E2 and ATP6V1F) or (ATP6V0D2 and ATP6V0A4 and ATP6V1D and ATP6V1H and ATP6V1A and ATP6V1B2 and ATP6V0C and ATP6V1C1 and ATP6V0B and ATP6V1G2 and ATP6V0E1 and ATP6V1E2 and ATP6V1F) or (ATP6V0D2 and ATP6V0A4 and ATP6V1D and ATP6V1H and ATP6V1A and ATP6V1B2 and ATP6V0C and ATP6V1C1 and ATP6V0B and ATP6V0E1 and ATP6V1E2 and ATP6V1F and ATP6V1G1) or (ATP6V0D2 and ATP6V0A4 and ATP6V1D and ATP6V1H and ATP6V1A and ATP6V1B1 and ATP6V0C and ATP6V1C1 and ATP6V1E1 and ATP6V0B and ATP6V1G2 and ATP6V0E1 and ATP6V1F) or (ATP6V0D2 and ATP6V0A4 and ATP6V1D and ATP6V1H and ATP6V1A and ATP6V1B1 and ATP6V0C and ATP6V1C1 and ATP6V1E1 and ATP6V0B and ATP6V1G2 and ATP6V0E1 and ATP6V1F) or (ATP6V0D2 and ATP6V0A4 and ATP6V1D and ATP6V1H and ATP6V1A and ATP6V1B1 and ATP6V0C and ATP6V1C1 and ATP6V1E1 and ATP6V0B and ATP6V0E1 and ATP6V1F and ATP6V1G1) or (ATP6V0D2 and ATP6V0A4 and ATP6V1D and ATP6V1H and ATP6V1A and ATP6V1B1 and ATP6V0C and ATP6V1C1 and ATP6V0B and ATP6V1G2 and ATP6V0E1 and ATP6V1E2 and ATP6V1F) or (ATP6V0D2 and ATP6V0A4 and ATP6V1D and ATP6V1H and ATP6V1A and ATP6V1B1 and ATP6V0C and ATP6V1C1 and ATP6V0B and ATP6V1G2 and ATP6V0E1 and ATP6V1E2 and ATP6V1F) or (ATP6V0D2 and ATP6V0A4 and ATP6V1D and ATP6V1H and ATP6V1A and ATP6V1B1 and ATP6V0C and ATP6V1C1 and ATP6V0B and ATP6V0E1 and ATP6V1E2 and ATP6V1F and ATP6V1G1) or (ATP6V0D2 and ATP6V0A4 and ATP6V1D and ATP6V1H and ATP6V1A and ATP6V1B1 and ATP6V0C and ATP6V1C1 and ATP6V1E1 and ATP6V0B and ATP6V1G2 and ATP6V0E1 and ATP6V1F) or (ATP6V0D2 and ATP6V0A4 and ATP6V1D and ATP6V1H and ATP6V1A and ATP6V1B1 and ATP6V0C and ATP6V1C1 and ATP6V1E1 and ATP6V0B and ATP6V1G2 and ATP6V0E1 and ATP6V1F) or (ATP6V0D2 and ATP6V0A4 and ATP6V1D and ATP6V1H and ATP6V1A and ATP6V1B1 and ATP6V0C and ATP6V1C1 and ATP6V1E1 and ATP6V0B and ATP6V0E1 and ATP6V1F and ATP6V1G1) or (ATP6V0D2 and ATP6V0A4 and ATP6V1D and ATP6V1H and ATP6V1A and ATP6V1B1 and ATP6V0C and ATP6V1C1 and ATP6V0B and ATP6V1G2 and ATP6V0E1 and ATP6V1E2 and ATP6V1F) or (ATP6V0D2 and ATP6V0A4 and ATP6V1D and ATP6V1H and ATP6V1A and ATP6V1B1 and ATP6V0C and ATP6V1C1 and ATP6V0B and ATP6V1G2 and ATP6V0E1 and ATP6V1E2 and ATP6V1F) or (ATP6V0D2 and ATP6V0A4 and ATP6V1D and ATP6V1H and ATP6V1A and ATP6V1B1 and ATP6V0C and ATP6V1C1 and ATP6V0B and ATP6V0E1 and ATP6V1E2 and ATP6V1F and ATP6V1G1) or (ATP6V0D2 and ATP6V0A4 and ATP6V1D and ATP6V1H and ATP6V1A and